EMBL GEMs Anaerococcus lactolyticus ATCC 51172: Fatty Acid Metabolism
Organism: Anaerococcus lactolyticus ATCC 51172
3 reactions.
The model file names no subsystems; reactions are grouped by the subsystem or pathway that their identifiers have in BiGG, VMH, KEGG or MetaCyc, so a group may be only a fragment of its pathway.

1. FAO10
   ATP + 9 CoA + 7 FAD + 8 H2O + 8 NAD+ + Octadecenoate (n-C18:1) -> 9 Acetyl-CoA + AMP + 7 FADH2 + 8 H+ + 8 NADH + Diphosphate  (cytosol)

2. FAO11
   ATP + 8 CoA + 6 FAD + 7 H2O + Hexadecenoate (n-C16:1) + 7 NAD+ -> 8 Acetyl-CoA + AMP + 6 FADH2 + 7 H+ + 7 NADH + Diphosphate  (cytosol)

3. Fatty acid synthase  n C140, EC 2.3.1.85
   Dodecanoate (n-C12:0) + 3 H+ + Malonyl-CoA + 2 NADPH -> CO2 + CoA + H2O + 2 NADP+ + Tetradecanoate (n-C14:0)  (cytosol)